L-alanine degradation II (to D-lactate) in Diaphorobacter nitroreducens
Subsystem of Diaphorobacter-nitroreducens (paromita98/RECONSTRUCTION-OF-GENOME-SCALE-METABOLIC-MODEL), a genome-scale metabolic model of Diaphorobacter nitroreducens. It holds 3 reactions and 2 genes.

- NAD + D-Lactate <-> H+ + Pyruvate + NADH in the cytosol. (R)-Lactate:NAD+ oxidoreductase (EC 1.1.1.28), no gene assigned.
- 2-Oxoglutarate + L-Alanine <-> Pyruvate + L-Glutamate in the cytosol. L-Alanine:2-oxoglutarate aminotransferase (EC 2.6.1.2), encoded by NZ_CP016278_1_214167_215378.
- H2O + NAD + L-Glutamate <-> H+ + NH3 + NADH + 2-Oxoglutarate in the cytosol. L-Glutamate:NAD+ oxidoreductase (deaminating) (EC 1.4.1.3), encoded by NZ_CP016278_1_2264237_2265577.